A KEGG organism pathway
Organism: Psychrobacter sp. P11G5 (Prokaryotes > Bacteria > other Gammaproteobacteria > Psychrobacter)
Derived from the reference map by orthology, which does not show that the pathway is active here.

Interactions and regulation (reference wiring, genes placed by orthology):
- AK825_03390 [acrA] binds AK825_03385 [acrB]/AK825_13595 [acrB].
- The complex of AK825_03390 [acrA] + AK825_03385 [acrB]/AK825_13595 [acrB] binds AK825_08270 [tolC].
- AK825_08740 [lpxA] activates KDO2-lipid A.

Genes:
- AK825_06970: phosphoethanolamine transferase [K03760; EC 2.7.8.43]
- AK825_06805: histidine kinase [K07640; EC 2.7.13.3]
- AK825_00890: serine protease [K04771; EC 3.4.21.107]
- AK825_00730: disulfide bond formation protein DsbA [K03673; EC 1.8.4.15]
- AK825_03390: hypothetical protein [K03585]
- AK825_13600: hemolysin
- AK825_03385: multidrug transporter [K18138]
- AK825_13595: ACR/RND family transmembrane transporter [K18138]
- AK825_08270: transporter [K12340]
- AK825_08740: UDP-N-acetylglucosamine acyltransferase [K00677; EC 2.3.1.129]

The pathway described above: Cationic antimicrobial peptide (CAMP) resistance - Psychrobacter sp. P11G5
KEGG pathway psyg01503
Class: Human Diseases > Drug resistance: antimicrobial
